Path2Models BMID000000142273: Glucosinolate biosynthesis
Organism: Escherichia coli (strain ATCC 9637 / CCM 2024 / DSM 1116 / NCIMB 8666 / NRRL B-766 / W)
3 reactions and 4 genes.
The model assigns no subsystems; reactions are grouped by the KEGG pathway of their KEGG reaction, so a group may be only a fragment of its pathway. Arrows are two-way because the pipeline did not curate directions.

- 3-methyl-2-oxobutanoate + L-glutamate <=> L-valine zwitterion + 2-oxoglutarate in the intracellular. L-Valine:2-oxoglutarate aminotransferase (EC 2.6.1.42, 2.6.1.6), encoded by ECW_m4069 or ECW_m2479 or ECW_m3846 or MetaCyc_GJE5_4059_MONOMER. KEGG R01214.
- 2-oxoglutarate + L-isoleucine zwitterion <=> (S)-3-methyl-2-oxovalerate + L-glutamate in the intracellular. L-Isoleucine:2-oxoglutarate aminotransferase (EC 2.6.1.42, 2.6.1.67), encoded by ECW_m4069 or MetaCyc_GJE5_4059_MONOMER. KEGG R02199.
- 4-methyl-2-oxopentanoate + L-glutamate <=> L-leucine zwitterion + 2-oxoglutarate in the intracellular. L-Leucine:2-oxoglutarate aminotransferase (EC 2.6.1.42, 2.6.1.6, 2.6.1.67), encoded by ECW_m4069 or MetaCyc_GJE5_4059_MONOMER. KEGG R01090.